Reactions with no subsystem in Lacticaseibacillus paracasei subsp. paracasei Lpp189 (part 1 of 2)
Subsystem of Lactobacillus paracasei subsp. paracasei Lpp189 (Tjmoutinho/Lactobacillus), a genome-scale metabolic model of Lacticaseibacillus paracasei subsp. paracasei Lpp189. It holds 288 reactions and 215 genes.

1. N-Acyl-L-aspartate amidohydrolase (rxn00390_c), EC 3.5.1.15
   H2O + N-Acyl-L-aspartate <=> L-Aspartate + Carboxylic acid  (cytosol)
   Genes: 1256203_._3_._peg_._2413

2. aminopeptidase (rxn12637_c), EC 3.4.13.18
   H2O + gly-asp-L <=> Glycine + L-Aspartate  (cytosol)
   Genes: 1256203_._3_._peg_._2106 or (1256203_._3_._peg_._1434 or 1256203_._3_._peg_._1563)

3. Gly-Phe aminopeptidase (rxn12846_c), EC 3.4.11.2
   H2O + Gly-Phe <=> Glycine + L-Phenylalanine  (cytosol)
   Genes: 1256203_._3_._peg_._2106 or (1256203_._3_._peg_._1434 or 1256203_._3_._peg_._1563)

4. aminopeptidase (rxn12641_c), EC 3.4.13.18
   H2O + L-alanylglycine <=> Glycine + L-Alanine  (cytosol)
   Genes: 1256203_._3_._peg_._2106 or (1256203_._3_._peg_._1434 or 1256203_._3_._peg_._1563)

5. Gly-Try aminopeptidase (rxn12847_c), EC 3.4.11.2
   H2O + Gly-Tyr <=> Glycine + L-Tyrosine  (cytosol)
   Genes: 1256203_._3_._peg_._2106 or (1256203_._3_._peg_._1434 or 1256203_._3_._peg_._1563)

6. aminopeptidase (rxn12646_c), EC 3.4.13.18
   H2O + Gly-Gln <=> Glycine + L-Glutamine  (cytosol)
   Genes: 1256203_._3_._peg_._2106 or (1256203_._3_._peg_._1434 or 1256203_._3_._peg_._1563)

7. Gly-Cys aminopeptidase (rxn12844_c), EC 3.4.11.2
   H2O + Gly-Cys <=> Glycine + L-Cysteine  (cytosol)
   Genes: 1256203_._3_._peg_._2106 or (1256203_._3_._peg_._1434 or 1256203_._3_._peg_._1563)

8. methionyl aminopeptidase (rxn12634_c)
   H2O + gly-glu-L <=> L-Glutamate + Glycine  (cytosol)
   Genes: 1256203_._3_._peg_._2106 or (1256203_._3_._peg_._1434 or 1256203_._3_._peg_._1563)

9. 10-Formyltetrahydrofolate:L-glutamate ligase (ADP-forming) (rxn01210_c), EC 6.3.2.12, 6.3.2.17
   ATP + L-Glutamate + 10-Formyltetrahydrofolate => ADP + Phosphate + H+ + 10-Formyl-THF-L-glutamate  (cytosol)
   Genes: 1256203_._3_._peg_._464 and 1256203_._3_._peg_._464

10. methionyl aminopeptidase (rxn12640_c)
   H2O + ala-L-glu-L <=> L-Glutamate + L-Alanine  (cytosol)
   Genes: 1256203_._3_._peg_._2106 or (1256203_._3_._peg_._1434 or 1256203_._3_._peg_._1563)

11. 4-Hydroxy-L-glutamate:2-oxoglutarate aminotransferase (rxn02339_c), EC 2.6.1.23
   2-Oxoglutarate + 4-Hydroxy-L-glutamate <=> L-Glutamate + 4-Hydroxy-2-oxoglutarate  (cytosol)
   Genes: 1256203_._3_._peg_._1241 or 1256203_._3_._peg_._1433

12. ATP:L-glutamate 1-phosphotransferase (rxn00181_c), EC 2.7.2.13
   ATP + L-Glutamate + H+ <=> ADP + L-Glutamyl 1-phosphate  (cytosol)
   Genes: 1256203_._3_._peg_._1883

13. GramPositiveBiomass auto biomass (bio1)
   41.2914 ATP + 0.00793966 NAD + 0.00793966 NADP + 0.00793966 CoA + 0.00793966 FAD + 0.00793966 Pyridoxal phosphate + 0.00793966 S-Adenosyl-L-methionine + 0.261005 L-Glutamate + 0.00793966 Heme + 0.00793966 Mn2+ + 0.409331 Glycine + 0.00793966 Zn2+ + 0.267561 L-Alanine + 0.0424026 GTP + 0.323695 L-Lysine + 0.148326 L-Aspartate + 0.00793966 GSH + 0.00793966 Sulfate + 0.193398 L-Arginine + 0.0261242 CTP + 0.261005 L-Glutamine + 0.216753 L-Serine + 0.00793966 TPP + 0.00793966 Cu2+ + 0.113498 L-Methionine + 0.0282247 UTP + 0.00793966 Ca2+ + 0.0544956 L-Tryptophan + 0.176189 L-Phenylalanine + 41.257 H+ + 0.11104 L-Tyrosine + 0.056954 L-Cysteine + 0.00793966 Tetrahydrofolate + 0.00793966 Cl- + 0.34746 L-Leucine + 0.0144584 dATP + 0.00793966 Putrescine + 0.0819482 L-Histidine + 0.161028 L-Proline + 0.148326 L-Asparagine + 0.00793966 Co2+ + 0.307716 L-Valine + 0.186842 L-Threonine + 0.00793966 Calomide + 0.00793966 10-Formyltetrahydrofolate + 0.00793966 K+ + 0.00793966 Riboflavin + 0.012416 dGTP + 0.00793966 Mg + 0.00793966 Spermidine + 0.270429 L-Isoleucine + 0.00793966 5-Methyltetrahydrofolate + 0.012416 dCTP + 0.0144584 TTP + 0.00793966 Siroheme + 0.00180606 Bactoprenyl diphosphate + 0.00793966 Fe2+ + 0.00793966 fe3 + 0.00180606 tcam + 0.00793966 ACP + 0.00793966 2-Demethylmenaquinone 8 + 0.00793966 Menaquinone 8 + 0.00858713 phosphatidylethanolamine dioctadecanoyl + 0.00858713 Phosphatidylglycerol dioctadecanoyl + 0.00793966 Ubiquinone-8 + 0.00180606 Peptidoglycan polymer (n subunits) + 0.00180606 glycerol teichoic acid (n=45), linked, unsubstituted + 0.00180606 glycerol teichoic acid (n=45), linked, D-ala substituted + 0.00180606 glycerol teichoic acid (n=45), linked, glucose substituted + 0.00858713 Diisoheptadecanoylphosphatidylethanolamine + 0.00858713 Dianteisoheptadecanoylphosphatidylethanolamine + 0.00858713 Diisoheptadecanoylphosphatidylglycerol + 0.00858713 Dianteisoheptadecanoylphosphatidylglycerol + 0.00180606 Stearoyllipoteichoic acid (n=24), linked, unsubstituted + 0.00180606 Isoheptadecanoyllipoteichoic acid (n=24), linked, unsubstituted + 0.00180606 Anteisoheptadecanoyllipoteichoic acid (n=24), linked, unsubstituted + 0.00180606 Stearoyllipoteichoic acid (n=24), linked, glucose substituted + 0.00180606 Isoheptadecanoyllipoteichoic acid (n=24), linked, glucose substituted + 0.00180606 Anteisoheptadecanoyllipoteichoic acid (n=24), linked, glucose substituted + 0.00180606 Stearoyllipoteichoic acid (n=24), linked, N-acetyl-D-glucosamine + 0.00180606 Isoheptadecanoyllipoteichoic acid (n=24), linked, N-acetyl-D-glucosamine + 0.00180606 Anteisoheptadecanoyllipoteichoic acid (n=24), linked, N-acetyl-D-glucosamine + 0.00180606 Stearoyllipoteichoic acid (n=24), linked, D-alanine substituted + 0.00180606 Isoheptadecanoyllipoteichoic acid (n=24), linked, D-alanine substituted + 0.00180606 Anteisoheptadecanoyllipoteichoic acid (n=24), linked, D-alanine substituted + 0.00858713 Stearoylcardiolipin (B. subtilis) + 0.00858713 Isoheptadecanoylcardiolipin (B. subtilis) + 0.00858713 Anteisoheptadecanoylcardiolipin (B. subtilis) + Protein biosynthesis + DNA replication + RNA transcription => 45.354 H2O + 41.257 ADP + 41.2491 Phosphate + 0.184895 PPi + 0.00793966 Dimethylbenzimidazole + 0.00793966 Cobinamide + Biomass + 0.00793966 apo-ACP + 0.00722423 Peptidoglycan polymer (n-1 subunits)  (cytosol)

14. Peptidoglycan subunit synthesis (rxn10199_c)
   Undecaprenyl-diphospho-N-acetylmuramoyl--N-acetylglucosamine-L-ala-D-glu-meso-2-6-diaminopimeloyl-D-ala-D-ala + Peptidoglycan polymer (n-1 subunits) <=> Bactoprenyl diphosphate + Peptidoglycan polymer (n subunits)  (cytosol)
   Genes: 1256203_._3_._peg_._1755 or 1256203_._3_._peg_._2389 or 1256203_._3_._peg_._552 or 1256203_._3_._peg_._553

15. Teichoic acid (D-alanine substituted) export (rxn10196_c), EC 3.6.3.40
   Prenol-45n teichoic acid-alanine substituted + Peptidoglycan polymer (n-1 subunits) => H+ + Undecaprenylphosphate + glycerol teichoic acid (n=45), linked, D-ala substituted  (cytosol)

16. Teichoic acid (unsubstituted) export (rxn10194_c), EC 3.6.3.40
   Prenol-45n teichoic acid + Peptidoglycan polymer (n-1 subunits) => H+ + Undecaprenylphosphate + glycerol teichoic acid (n=45), linked, unsubstituted  (cytosol)

17. Teichoic acid (glucose substituted) export (rxn10195_c), EC 3.6.3.40
   Prenol-45n teichoic acid-glucose substituted + Peptidoglycan polymer (n-1 subunits) => H+ + Undecaprenylphosphate + glycerol teichoic acid (n=45), linked, glucose substituted  (cytosol)

18. methionyl aminopeptidase (rxn12644_c)
   H2O + ala-L-Thr-L <=> L-Alanine + L-Threonine  (cytosol)
   Genes: 1256203_._3_._peg_._2106 or (1256203_._3_._peg_._1434 or 1256203_._3_._peg_._1563)

19. aminopeptidase (rxn12639_c), EC 3.4.13.18
   H2O + Ala-Gln <=> L-Alanine + L-Glutamine  (cytosol)
   Genes: 1256203_._3_._peg_._2106 or (1256203_._3_._peg_._1434 or 1256203_._3_._peg_._1563)

20. aminopeptidase (rxn12633_c), EC 3.4.13.18
   H2O + ala-L-asp-L <=> L-Alanine + L-Aspartate  (cytosol)
   Genes: 1256203_._3_._peg_._2106 or (1256203_._3_._peg_._1434 or 1256203_._3_._peg_._1563)

21. aminopeptidase (rxn12642_c), EC 3.4.13.18
   H2O + Ala-His <=> L-Alanine + L-Histidine  (cytosol)
   Genes: 1256203_._3_._peg_._2106 or (1256203_._3_._peg_._1434 or 1256203_._3_._peg_._1563)

22. methionyl aminopeptidase (rxn12636_c)
   H2O + H+ + met-L-ala-L <=> L-Alanine + L-Methionine  (cytosol)
   Genes: 1256203_._3_._peg_._2106 or (1256203_._3_._peg_._1434 or 1256203_._3_._peg_._1563)

23. aminopeptidase (rxn12635_c), EC 3.4.13.18
   H2O + Gly-Met <=> Glycine + L-Methionine  (cytosol)
   Genes: 1256203_._3_._peg_._2106 or (1256203_._3_._peg_._1434 or 1256203_._3_._peg_._1563)

24. Gly-Leu aminopeptidase (rxn12845_c), EC 3.4.11.2
   H2O + Gly-Leu <=> Glycine + L-Leucine  (cytosol)
   Genes: 1256203_._3_._peg_._2106 or (1256203_._3_._peg_._1434 or 1256203_._3_._peg_._1563)

25. Glycodeoxycholate amidohydrolase (rxn03094_c), EC 3.5.1.24
   H2O + Glycodeoxycholate <=> Glycine + Deoxycholate  (cytosol)
   Genes: 1256203_._3_._peg_._1474 or 1256203_._3_._peg_._507

26. methionyl aminopeptidase (rxn12645_c)
   H2O + gly-asn-L <=> Glycine + L-Asparagine  (cytosol)
   Genes: 1256203_._3_._peg_._2106 or (1256203_._3_._peg_._1434 or 1256203_._3_._peg_._1563)

27. Taurodeoxycholate amidohydrolase (rxn03095_c), EC 3.5.1.24
   H2O + Taurodeoxycholate <=> Taurine + Deoxycholate  (cytosol)
   Genes: 1256203_._3_._peg_._1474 or 1256203_._3_._peg_._507

28. N(alpha)-Benzyloxycarbonyl-L-leucine urethanehydrolase (rxn01854_c), EC 3.5.1.64
   H2O + H+ + N(alpha)-Benzyloxycarbonyl-L-leucine <=> CO2 + L-Leucine + Phenylcarbinol  (cytosol)
   Genes: 1256203_._3_._peg_._1020

29. L-Histidinol:NAD+ oxidoreductase (rxn00859_c), EC 1.1.1.23
   H2O + 2 NAD + L-Histidinol <=> 2 NADH + 3 H+ + L-Histidine  (cytosol)
   Genes: 1256203_._3_._peg_._2616

30. thiazole phosphate synthesis (rxn09310_c)
   ATP + L-Tyrosine + L-Cysteine + 1-deoxy-D-xylulose5-phosphate => H2O + CO2 + PPi + AMP + L-Alanine + 2 H+ + 4-Methyl-5--2-phosphoethyl-thiazole + 4-Hydroxy-benzylalcohol  (cytosol)
   Genes: 1256203_._3_._peg_._2603

31. O-Acylcarnitine acylhydrolase (rxn06062_c), EC 3.1.1.28
   H2O + O-Acylcarnitine <=> Carboxylic acid + H+ + Carnitine  (cytosol)
   Genes: 1256203_._3_._peg_._943

32. Acyl-CoA hydrolase (rxn05824_c), EC 3.1.2.18, 3.1.2.19, 3.1.2.20
   H2O + Acyl-CoA <=> CoA + Carboxylic acid + 2 H+  (cytosol)
   Genes: 1256203_._3_._peg_._2958

33. palmitoyl-lipoteichoic acid synthesis (n=24), linked, glucose substituted (rxn10298_c), EC 2.4.1.52
   24 UDP-glucose + Palmitoyllipoteichoic acid (n=24), linked, unsubstituted <=> 24 UDP + Palmitoyllipoteichoic acid (n=24), linked, glucose substituted  (cytosol)
   Genes: 1256203_._3_._peg_._958 or 1256203_._3_._peg_._959

34. FACOAL160(ISO) (rxn05250_c), EC 6.2.1.3
   ATP + CoA + fa6 => PPi + AMP + fa6coa  (cytosol)
   Genes: 1256203_._3_._peg_._1539 or 1256203_._3_._peg_._2968

35. DNA replication (rxn13783_c)
   => DNA replication  (cytosol)
   Genes: (1256203_._3_._peg_._1273 or 1256203_._3_._peg_._1275) and (1256203_._3_._peg_._2044 or 1256203_._3_._peg_._2086) and 1256203_._3_._peg_._1005 and 1256203_._3_._peg_._1155 and 1256203_._3_._peg_._1156 and 1256203_._3_._peg_._1163 and 1256203_._3_._peg_._1265 and 1256203_._3_._peg_._1266 and 1256203_._3_._peg_._1270 and 1256203_._3_._peg_._1271 and 1256203_._3_._peg_._1962 and 1256203_._3_._peg_._2110 and 1256203_._3_._peg_._2215 and 1256203_._3_._peg_._2496 and 1256203_._3_._peg_._2873 and 1256203_._3_._peg_._2960 and 1256203_._3_._peg_._998

36. ATP:guanidinoethyyl-methyl-phosphate phosphotransferase (rxn03046_c), EC 2.7.3.7
   ATP + Guanidinoethyl methyl phosphate <=> ADP + H+ + N'-Phosphoguanidinoethyl methyl phosphate  (cytosol)
   Genes: 1256203_._3_._peg_._421

37. ATP:D-ribose-5-phosphate 1-phosphotransferase (rxn00771_c), EC 2.7.1.18
   ATP + H+ + ribose-5-phosphate <=> ADP + Ribose 1,5-bisphosphate  (cytosol)
   Genes: 1256203_._3_._peg_._941

38. isopentadecanoyl-lipoteichoic acid synthesis (n=24), linked, glucose substituted (rxn10304_c), EC 2.4.1.52
   24 UDP-glucose + Isopentadecanoyllipoteichoic acid (n=24), linked, unsubstituted <=> 24 UDP + Isopentadecanoyllipoteichoic acid (n=24), linked, glucose substituted  (cytosol)
   Genes: 1256203_._3_._peg_._958 or 1256203_._3_._peg_._959

39. rxn03463 (rxn03463_c), EC 2.4.99.8
   CMP-N-acetylneuraminate + GT1a <=> CMP + H+ + GQ1  (cytosol)
   Genes: 1256203_._3_._peg_._1572

40. Acylneuraminyl hydrolase (rxn03465_c), EC 3.2.1.18
   Neu5Ac + GT1b <=> H2O + GQ1  (cytosol)
   Genes: 1256203_._3_._peg_._1112 or 1256203_._3_._peg_._1624

41. Lactose galactohydrolase (rxn00816_c), EC 3.2.1.108, 3.2.1.23
   H2O + LACT <=> D-Glucose + Galactose  (cytosol)
   Genes: 1256203_._3_._peg_._1427 or 1256203_._3_._peg_._1427

42. Maltodextrin glucosidase (maltopentaose) (rxn08934_c)
   H2O + Maltopentaose <=> D-Glucose + Maltotetraose  (cytosol)
   Genes: 1256203_._3_._peg_._2307 or 1256203_._3_._peg_._2546

43. D-Glucose-1-phosphate:D-glucose-1-phosphate 6-phosphotransferase (rxn00013_c), EC 2.7.1.41
   2 H+ + 2 Glucose-1-phosphate <=> D-Glucose + D-glucose-1,6-biphosphate  (cytosol)
   Genes: 1256203_._3_._peg_._295 or 1256203_._3_._peg_._296

44. Maltodextrin glucosidase (maltohexaose) (rxn08935_c)
   H2O + Maltohexaose <=> D-Glucose + Maltopentaose  (cytosol)
   Genes: 1256203_._3_._peg_._2307 or 1256203_._3_._peg_._2546

45. Maltodextrin glucosidase (maltotetraose) (rxn08933_c)
   H2O + Maltotetraose <=> D-Glucose + Amylotriose  (cytosol)
   Genes: 1256203_._3_._peg_._2307 or 1256203_._3_._peg_._2546

46. D-glucose aldose-ketose-isomerase (rxn00223_c), EC 5.3.1.5
   D-Glucose <=> D-Fructose  (cytosol)
   Genes: 1256203_._3_._peg_._519

47. Maltodextrin glucosidase (maltoheptaose) (rxn08936_c)
   H2O + Maltoheptaose <=> D-Glucose + Maltohexaose  (cytosol)
   Genes: 1256203_._3_._peg_._2307 or 1256203_._3_._peg_._2546

48. beta-glucosidase (methyl-alpha-D-glucoside) (rxn09978_c), EC 3.2.1.21
   H2O + alpha-Methyl-D-glucoside <=> D-Glucose + Methanol  (cytosol)
   Genes: 1256203_._3_._peg_._1112 or 1256203_._3_._peg_._1624

49. beta-glucosidase (rxn09979_c), EC 3.2.1.21
   H2O + beta-Methylglucoside <=> D-Glucose + Methanol  (cytosol)
   Genes: 1256203_._3_._peg_._1112 or 1256203_._3_._peg_._1624

50. Gal-beta1->3GalNAc-beta1->4Gal-beta1->4Glc-beta1->1'Cer galactohydrolase (rxn03462_c), EC 3.2.1.23
   H2O + GA1 <=> Galactose + GA2  (cytosol)
   Genes: 1256203_._3_._peg_._1427

51. rxn06752 (rxn06752_c), EC 3.2.1.18
   H2O + GM2 <=> Neu5Ac + GA2  (cytosol)
   Genes: 1256203_._3_._peg_._1112 or 1256203_._3_._peg_._1624

52. rxn06394 (rxn06394_c), EC 3.2.1.18
   Neu5Ac + LacCer <=> H2O + GM3  (cytosol)
   Genes: 1256203_._3_._peg_._1112 or 1256203_._3_._peg_._1624

53. rxn03467 (rxn03467_c), EC 3.2.1.18
   H2O + GT1b <=> Neu5Ac + GD1b  (cytosol)
   Genes: 1256203_._3_._peg_._1112 or 1256203_._3_._peg_._1624

54. rxn06760 (rxn06760_c), EC 3.2.1.18
   Neu5Ac + GM1 <=> H2O + GD1a  (cytosol)
   Genes: 1256203_._3_._peg_._1112 or 1256203_._3_._peg_._1624

55. rxn03185 (rxn03185_c), EC 2.4.99.8
   CMP-N-acetylneuraminate + GD1a <=> CMP + H+ + GT1b  (cytosol)
   Genes: 1256203_._3_._peg_._1572

56. rxn06759 (rxn06759_c), EC 2.4.99.8
   CMP-N-acetylneuraminate + GM1 <=> CMP + H+ + GD1b  (cytosol)
   Genes: 1256203_._3_._peg_._1572

57. myristoyl-lipoteichoic acid synthesis (n=24), unlinked, D-alanine substituted (rxn10317_c)
   24 ATP + 24 D-Alanine + Myristoyllipoteichoic acid (n=24), linked, unsubstituted => 24 PPi + 24 AMP + 50 H+ + Myristoyllipoteichoic acid (n=24), linked, D-alanine substituted  (cytosol)
   Genes: 1256203_._3_._peg_._567

58. diacylglycerol kinase (n-C14:1) (rxn08296_c), EC 2.7.1.107
   ATP + 1,2-Diacyl-sn-glycerol ditetradec-7-enoyl <=> ADP + 1,2-ditetradec-7-enoyl-sn-glycerol 3-phosphate  (cytosol)
   Genes: 1256203_._3_._peg_._2193

59. CDP-diacylglycerol synthetase (n-C14:1) (rxn08308_c), EC 2.7.7.41
   CTP + 1,2-ditetradec-7-enoyl-sn-glycerol 3-phosphate <=> PPi + H+ + CDP-1,2-ditetradec-7-enoylglycerol  (cytosol)
   Genes: 1256203_._3_._peg_._2362

60. Phosphatidylglycerol synthase (n-C14:1) (rxn09110_c), EC 2.7.8.5
   Glycerol-3-phosphate + CDP-1,2-ditetradec-7-enoylglycerol <=> CMP + Phosphatidylglycerophosphate ditetradec-7-enoyl  (cytosol)
   Genes: 1256203_._3_._peg_._1736

61. anteisoheptadecanoyl-Diacylglycerol kinase (rxn10254_c), EC 2.7.1.107
   ATP + 1,2-Dianteisoheptadecanoyl-sn-glycerol <=> ADP + 1,2-dianteisoheptadecanoyl-sn-glycerol 3-phosphate  (cytosol)
   Genes: 1256203_._3_._peg_._2193

62. anteisoheptadecanoyl-phosphatidate cytidylyltransferase (rxn10221_c), EC 2.7.7.41
   CTP + 1,2-dianteisoheptadecanoyl-sn-glycerol 3-phosphate <=> PPi + H+ + CDP-1,2-dianteisoheptadecanoylglycerol  (cytosol)
   Genes: 1256203_._3_._peg_._2362

63. anteisoheptadecanoyl-CDPdiacylglycerol:sn-glycerol-3-phosphate 3-phosphatidyltransferase (rxn10260_c), EC 2.7.8.5
   Glycerol-3-phosphate + CDP-1,2-dianteisoheptadecanoylglycerol <=> CMP + Dianteisoheptadecanoylphosphatidylglycerophosphate  (cytosol)
   Genes: 1256203_._3_._peg_._1736

64. anteisoheptadecanoyl-Phosphatidylglycerophosphate phosphohydrolase (rxn10266_c), EC 3.1.3.27
   H2O + Dianteisoheptadecanoylphosphatidylglycerophosphate => Phosphate + H+ + Dianteisoheptadecanoylphosphatidylglycerol  (cytosol)

65. anteisoheptadecanoyl-cardiolipin synthase (rxn10338_c)
   2 Dianteisoheptadecanoylphosphatidylglycerol => Glycerol + Anteisoheptadecanoylcardiolipin (B. subtilis)  (cytosol)

66. Glycerophosphodiester phosphodiesterase (Glycerophosphoglycerol) (rxn08669_c), EC 3.1.4.46
   H2O + Glycerophosphoglycerol <=> H+ + Glycerol-3-phosphate + Glycerol  (cytosol)
   Genes: 1256203_._3_._peg_._1747 or 1256203_._3_._peg_._2441 or 1256203_._3_._peg_._548

67. isopentadecanoyl-CDPdiacylglycerol:sn-glycerol-3-phosphate 3-phosphatidyltransferase (rxn10262_c), EC 2.7.8.5
   Glycerol-3-phosphate + CDP-1,2-diisopentadecanoylglycerol <=> CMP + Diisopentadecanoylphosphatidylglycerophosphate  (cytosol)
   Genes: 1256203_._3_._peg_._1736

68. anteisopentadecanoyl-CDPdiacylglycerol:sn-glycerol-3-phosphate 3-phosphatidyltransferase (rxn10263_c), EC 2.7.8.5
   Glycerol-3-phosphate + CDP-1,2-dianteisopentadecanoylglycerol <=> CMP + Dianteisopentadecanoylphosphatidylglycerophosphate  (cytosol)
   Genes: 1256203_._3_._peg_._1736

69. Phosphatidylglycerol synthase (n-C16:0) (rxn09111_c), EC 2.7.8.5
   Glycerol-3-phosphate + CDP-1,2-dihexadecanoylglycerol <=> CMP + Phosphatidylglycerophosphate dihexadecanoyl  (cytosol)
   Genes: 1256203_._3_._peg_._1736

70. Phosphatidylglycerol synthase (n-C18:1) (rxn09114_c), EC 2.7.8.5
   Glycerol-3-phosphate + CDP-1,2-dioctadec-11-enoylglycerol <=> CMP + Phosphatidylglycerophosphate dioctadec-11-enoyl  (cytosol)
   Genes: 1256203_._3_._peg_._1736

71. isohexadecanoyl-CDPdiacylglycerol:sn-glycerol-3-phosphate 3-phosphatidyltransferase (rxn10264_c), EC 2.7.8.5
   Glycerol-3-phosphate + CDP-1,2-diisohexadecanoylglycerol <=> CMP + Diisohexadecanoylphosphatidylglycerophosphate  (cytosol)
   Genes: 1256203_._3_._peg_._1736

72. glycerol-3-phosphate dehydrogenase (menaquinone-8) (rxn08557_c), EC 1.1.99.5
   Glycerol-3-phosphate + Menaquinone 8 => Glycerone-phosphate + Menaquinol 8  (cytosol)
   Genes: 1256203_._3_._peg_._2596

73. Phosphatidylglycerol synthase (n-C18:0) (rxn09113_c), EC 2.7.8.5
   Glycerol-3-phosphate + CDP-1,2-dioctadecanoylglycerol <=> CMP + Phosphatidylglycerophosphate dioctadecanoyl  (cytosol)
   Genes: 1256203_._3_._peg_._1736

74. Phosphatidylglycerol synthase (n-C14:0) (rxn09109_c), EC 2.7.8.5
   Glycerol-3-phosphate + CDP-1,2-ditetradecanoylglycerol <=> CMP + Phosphatidylglycerophosphate ditetradecanoyl  (cytosol)
   Genes: 1256203_._3_._peg_._1736

75. isoheptadecanoyl-CDPdiacylglycerol:sn-glycerol-3-phosphate 3-phosphatidyltransferase (rxn10259_c), EC 2.7.8.5
   Glycerol-3-phosphate + CDP-1,2-diisoheptadecanoylglycerol <=> CMP + Diisoheptadecanoylphosphatidylglycerophosphate  (cytosol)
   Genes: 1256203_._3_._peg_._1736

76. isoheptadecanoyl-Phosphatidylglycerophosphate phosphohydrolase (rxn10265_c), EC 3.1.3.27
   H2O + Diisoheptadecanoylphosphatidylglycerophosphate => Phosphate + H+ + Diisoheptadecanoylphosphatidylglycerol  (cytosol)

77. isoheptadecanoyl-cardiolipin synthase (rxn10337_c)
   2 Diisoheptadecanoylphosphatidylglycerol => Glycerol + Isoheptadecanoylcardiolipin (B. subtilis)  (cytosol)

78. isotetradecanoyl-CDPdiacylglycerol:sn-glycerol-3-phosphate 3-phosphatidyltransferase (rxn10261_c), EC 2.7.8.5
   Glycerol-3-phosphate + CDP-1,2-diisotetradecanoylglycerol <=> CMP + Diisotetradecanoylphosphatidylglycerophosphate  (cytosol)
   Genes: 1256203_._3_._peg_._1736

79. Phosphatidylglycerol synthase (n-C12:0) (rxn09108_c), EC 2.7.8.5
   Glycerol-3-phosphate + CDP-1,2-didodecanoylglycerol <=> CMP + Phosphatidylglycerophosphate didodecanoyl  (cytosol)
   Genes: 1256203_._3_._peg_._1736

80. Phosphatidylglycerol synthase (n-C16:1) (rxn09112_c), EC 2.7.8.5
   Glycerol-3-phosphate + CDP-1,2-dihexadec-9-enoylglycerol <=> CMP + Phosphatidylglycerophosphate dihexadec-9-enoyl  (cytosol)
   Genes: 1256203_._3_._peg_._1736

81. anteisoheptadecanoyl-glycerol-3-phosphate O-acyltransferase (rxn10206_c), EC 2.3.1.15
   Glycerol-3-phosphate + fa12coa => CoA + 1-anteisoheptadecanoyl-sn-glycerol 3-phosphate  (cytosol)

82. anteisoheptadecanoyl-1-acylglycerol-3-phosphate O-acyltransferase (rxn10215_c), EC 2.3.1.51
   fa12coa + 1-anteisoheptadecanoyl-sn-glycerol 3-phosphate => CoA + H+ + 1,2-dianteisoheptadecanoyl-sn-glycerol 3-phosphate  (cytosol)

83. Lysophospholipase L2 (2-acylglycerophosphotidate, n-C18:0) (rxn08822_c), EC 3.1.1.5
   2 H+ + Glycerol-3-phosphate + ocdca => H2O + 2-octadecanoyl-sn-glycerol 3-phosphate  (cytosol)

84. Phospholipase A1 (phosphatidate, n-C18:0) (periplasm) (rxn09128_c), EC 3.1.1.32
   H+ + ocdca + 2-octadecanoyl-sn-glycerol 3-phosphate => H2O + 1,2-dioctadecanoyl-sn-glycerol 3-phosphate  (cytosol)

85. CDP-diacylglycerol synthetase (n-C18:0) (rxn08311_c), EC 2.7.7.41
   CTP + 1,2-dioctadecanoyl-sn-glycerol 3-phosphate <=> PPi + H+ + CDP-1,2-dioctadecanoylglycerol  (cytosol)
   Genes: 1256203_._3_._peg_._2362

86. diacylglycerol kinase (n-C18:0) (rxn08299_c), EC 2.7.1.107
   ATP + 1,2-Diacyl-sn-glycerol dioctadecanoyl <=> ADP + 1,2-dioctadecanoyl-sn-glycerol 3-phosphate  (cytosol)
   Genes: 1256203_._3_._peg_._2193

87. isoheptadecanoyl-glycerol-3-phosphate O-acyltransferase (rxn10205_c), EC 2.3.1.15
   Glycerol-3-phosphate + fa11coa => CoA + 1-isoheptadecanoyl-sn-glycerol 3-phosphate  (cytosol)

88. isoheptadecanoyl-1-acylglycerol-3-phosphate O-acyltransferase (rxn10214_c), EC 2.3.1.51
   fa11coa + 1-isoheptadecanoyl-sn-glycerol 3-phosphate => CoA + H+ + 1,2-diisoheptadecanoyl-sn-glycerol 3-phosphate  (cytosol)

89. isoheptadecanoyl-Diacylglycerol kinase (rxn10253_c), EC 2.7.1.107
   ATP + 1,2-Diisoheptadecanoyl-sn-glycerol <=> ADP + 1,2-diisoheptadecanoyl-sn-glycerol 3-phosphate  (cytosol)
   Genes: 1256203_._3_._peg_._2193

90. isoheptadecanoyl-phosphatidate cytidylyltransferase (rxn10220_c), EC 2.7.7.41
   CTP + 1,2-diisoheptadecanoyl-sn-glycerol 3-phosphate <=> PPi + H+ + CDP-1,2-diisoheptadecanoylglycerol  (cytosol)
   Genes: 1256203_._3_._peg_._2362

91. isoheptadecanoyl-CDPdiacylglycerol-serine O-phosphatidyltransferase (rxn10226_c), EC 2.7.8.8
   L-Serine + CDP-1,2-diisoheptadecanoylglycerol => CMP + 2 H+ + Diisoheptadecanoylphosphatidylserine  (cytosol)

92. isoheptadecanoyl-phosphatidylserine decarboxylase (rxn10232_c), EC 4.1.1.65
   2 H+ + Diisoheptadecanoylphosphatidylserine => CO2 + Diisoheptadecanoylphosphatidylethanolamine  (cytosol)

93. anteisoheptadecanoyl-CDPdiacylglycerol-serine O-phosphatidyltransferase (rxn10227_c), EC 2.7.8.8
   L-Serine + CDP-1,2-dianteisoheptadecanoylglycerol => CMP + 2 H+ + Dianteisoheptadecanoylphosphatidylserine  (cytosol)

94. anteisoheptadecanoyl-phosphatidylserine decarboxylase (rxn10233_c), EC 4.1.1.65
   2 H+ + Dianteisoheptadecanoylphosphatidylserine => CO2 + Dianteisoheptadecanoylphosphatidylethanolamine  (cytosol)

95. O3-acetyl-L-serine:thiosulfate 2-amino-2-carboxyethyltransferase (reducing, L-cysteine-forming) (rxn05733_c), EC 2.5.1.47, 2.5.1.49
   H2S2O3 + O-Acetyl-L-serine + trdrd => Acetate + H+ + Sulfite + L-Cysteine + trdox  (cytosol)
   Genes: 1256203_._3_._peg_._1714

96. citrate oxaloacetate-lyase (forming acetate from the pro-S carboxymethyl group of citrate) (rxn00265_c), EC 4.1.3.6
   Citrate <=> Acetate + Oxaloacetate  (cytosol)
   Genes: 1256203_._3_._peg_._1325 or 1256203_._3_._peg_._1324 or 1256203_._3_._peg_._1326

97. rxn02687 (rxn02687_c), EC 1.1.1.379, 1.2.1.-
   NAD + (R)-Mandelate <=> NADH + H+ + Benzoylformate  (cytosol)
   Genes: 1256203_._3_._peg_._1620

98. ATP:sedoheptulose 1-phosphotransferase (rxn02703_c), EC 2.7.1.3
   ATP + Volemulose <=> ADP + Sedoheptulose 1-phosphate  (cytosol)
   Genes: 1256203_._3_._peg_._2707 or 1256203_._3_._peg_._2708

99. reduced-riboflavin:NAD+ oxidoreductase (rxn08521_c), EC 1.5.1.30, 1.5.1.41
   NADH + 2 H+ + Riboflavin <=> NAD + Reduced riboflavin  (cytosol)
   Genes: 1256203_._3_._peg_._1569

100. 2-Acetolactate carboxy-lyase (rxn02113_c), EC 4.1.1.5
   H+ + ALCTT => CO2 + ACTN  (cytosol)
   Genes: 1256203_._3_._peg_._1783

101. NAD kinase (dTTP) (rxn10060_c), EC 2.7.1.23
   NAD + TTP <=> NADP + H+ + dTDP  (cytosol)
   Genes: 1256203_._3_._peg_._948

102. methionyl aminopeptidase (rxn12638_c)
   H2O + gly-pro-L => Glycine + L-Proline  (cytosol)
   Genes: 1256203_._3_._peg_._2106 or (1256203_._3_._peg_._1434 or 1256203_._3_._peg_._1563)

103. FACOAL150(anteiso) (rxn05248_c), EC 6.2.1.3
   ATP + CoA + fa4 => PPi + AMP + fa4coa  (cytosol)
   Genes: 1256203_._3_._peg_._1539 or 1256203_._3_._peg_._2968

104. lactate oxidation (rxn08792_c), EC 1.1.2.3
   L-Lactate + Ubiquinone-8 => Pyruvate + Ubiquinol-8  (cytosol)
   Genes: 1256203_._3_._peg_._1183 or 1256203_._3_._peg_._2265 or 1256203_._3_._peg_._432 or 1256203_._3_._peg_._690

105. 2-Acetolactate pyruvate-lyase (carboxylating) (rxn02185_c), EC 2.2.1.6
   TPP + ALCTT <=> Pyruvate + 2-Hydroxyethyl-ThPP  (cytosol)
   Genes: 1256203_._3_._peg_._1784

106. isopentadecanoyl-Diacylglycerol kinase (rxn10256_c), EC 2.7.1.107
   ATP + 1,2-Diisopentadecanoyl-sn-glycerol <=> ADP + 1,2-diisopentadecanoyl-sn-glycerol 3-phosphate  (cytosol)
   Genes: 1256203_._3_._peg_._2193

107. isopentadecanoyl-phosphatidate cytidylyltransferase (rxn10223_c), EC 2.7.7.41
   CTP + 1,2-diisopentadecanoyl-sn-glycerol 3-phosphate <=> PPi + H+ + CDP-1,2-diisopentadecanoylglycerol  (cytosol)
   Genes: 1256203_._3_._peg_._2362

108. Biuret amidohydrolase (rxn03848_c), EC 3.5.1.84
   H2O + H+ + Biuret <=> CO2 + NH3 + Urea  (cytosol)
   Genes: 1256203_._3_._peg_._2490

109. D-ribose aldose-ketose-isomerase (rxn00798_c), EC 5.3.1.20
   D-Ribose <=> D-Ribulose  (cytosol)
   Genes: 1256203_._3_._peg_._234

110. diacylglycerol kinase (n-C18:1) (rxn08300_c), EC 2.7.1.107
   ATP + 1,2-Diacyl-sn-glycerol dioctadec-11-enoyl <=> ADP + 1,2-dioctadec-11-enoyl-sn-glycerol 3-phosphate  (cytosol)
   Genes: 1256203_._3_._peg_._2193

111. CDP-diacylglycerol synthetase (n-C18:1) (rxn08312_c), EC 2.7.7.41
   CTP + 1,2-dioctadec-11-enoyl-sn-glycerol 3-phosphate <=> PPi + H+ + CDP-1,2-dioctadec-11-enoylglycerol  (cytosol)
   Genes: 1256203_._3_._peg_._2362

112. diacylglycerol kinase (n-C16:0) (rxn08297_c), EC 2.7.1.107
   ATP + 1,2-Diacyl-sn-glycerol dihexadecanoyl <=> ADP + 1,2-dihexadecanoyl-sn-glycerol 3-phosphate  (cytosol)
   Genes: 1256203_._3_._peg_._2193

113. CDP-diacylglycerol synthetase (n-C16:0) (rxn08309_c), EC 2.7.7.41
   CTP + 1,2-dihexadecanoyl-sn-glycerol 3-phosphate <=> PPi + H+ + CDP-1,2-dihexadecanoylglycerol  (cytosol)
   Genes: 1256203_._3_._peg_._2362

114. isopentadecanoyl-lipoteichoic acid synthesis (n=24), unlinked, D-alanine substituted (rxn10322_c)
   24 ATP + 24 D-Alanine + Isopentadecanoyllipoteichoic acid (n=24), linked, unsubstituted => 24 PPi + 24 AMP + 48 H+ + Isopentadecanoyllipoteichoic acid (n=24), linked, D-alanine substituted  (cytosol)
   Genes: 1256203_._3_._peg_._567

115. Undecaprenyl-diphospho-N-acetylmuramoyl-(N-acetylglucosamine)- (rxn03406_c), EC 6.3.1.2
   ATP + NH3 + Undecaprenyl-diphospho-N-acetylmuramoyl-(N-acetylglucosamine)-L-alanyl-D-glutamyl-L-lysyl-D-alanyl-D-alanine => ADP + Phosphate + H+ + Undecaprenyl-diphospho-N-acetylmuramoyl-(N-acetylglucosamine)-L-alanyl-D-glutaminyl-L-lysyl-D-alanyl-D-alanine  (cytosol)
   Genes: 1256203_._3_._peg_._1555

116. rxn03282 (rxn03282_c), EC 1.1.1.1
   NAD + 5beta-Cholestane-3alpha,7alpha,26-triol <=> NADH + H+ + 3alpha,7alpha-Dihydroxy-5beta-cholestan-26-al  (cytosol)
   Genes: 1256203_._3_._peg_._107 or 1256203_._3_._peg_._2526

117. Isomaltose 6-alpha-D-glucanohydrolase (rxn01259_c), EC 3.2.1.10
   H2O + Brachiose => 2 D-Glucose  (cytosol)
   Genes: 1256203_._3_._peg_._2307 or 1256203_._3_._peg_._2546

118. RNA transcription (rxn13784_c)
   => RNA transcription  (cytosol)
   Genes: (1256203_._3_._peg_._1073 or 1256203_._3_._peg_._1074) and 1256203_._3_._peg_._1263 and 1256203_._3_._peg_._1348 and 1256203_._3_._peg_._1349 and 1256203_._3_._peg_._2058 and 1256203_._3_._peg_._2351 and 1256203_._3_._peg_._589 and 1256203_._3_._peg_._590

119. N-Methylhexanamide amidohydrolase (rxn02584_c), EC 3.5.1.39
   H2O + N-Methylhexanamide <=> Methanamine + Hexanoate  (cytosol)
   Genes: 1256203_._3_._peg_._1737

120. ATP:[protein]-L-tyrosine O-phosphotransferase (receptor-type) (rxn06181_c), EC 2.7.10.1, 2.7.10.2, 2.7.12.1
   ATP + Protein tyrosine <=> ADP + Protein tyrosine phosphate  (cytosol)
   Genes: 1256203_._3_._peg_._1950

121. alpha-D-Hexose 1-phosphate 1,6-phosphomutase (rxn02379_c), EC 5.4.2.2
   alpha-D-Hexose 1-phosphate <=> alpha-D-Hexose 6-phosphate  (cytosol)
   Genes: 1256203_._3_._peg_._2304

122. Acetyl-CoA:maltose O-acetyltransferase (rxn01133_c), EC 2.3.1.79
   Acetyl-CoA + Maltose => CoA + Acetyl-maltose  (cytosol)
   Genes: 1256203_._3_._peg_._868

123. isotetradecanoyl-lipoteichoic acid synthesis (n=24), unlinked, D-alanine substituted (rxn10321_c)
   24 ATP + 24 D-Alanine + Isotetradecanoyllipoteichoic acid (n=24), linked, unsubstituted => 24 PPi + 24 AMP + 48 H+ + Isotetradecanoyllipoteichoic acid (n=24), linked, D-alanine substituted  (cytosol)
   Genes: 1256203_._3_._peg_._567

124. aminopeptidase (rxn12643_c), EC 3.4.13.18
   H2O + Ala-Leu => L-Alanine + L-Leucine  (cytosol)
   Genes: 1256203_._3_._peg_._2106 or (1256203_._3_._peg_._1434 or 1256203_._3_._peg_._1563)

125. Secondary_alcohol:NAD+ oxidoreductase (rxn05872_c), EC 1.1.1.1
   NAD + Secondary alcohol <=> NADH + H+ + Ketone  (cytosol)
   Genes: 1256203_._3_._peg_._107 or 1256203_._3_._peg_._2526

126. myristoyl-lipoteichoic acid synthesis (n=24), linked, glucose substituted (rxn10299_c), EC 2.4.1.52
   24 UDP-glucose + Myristoyllipoteichoic acid (n=24), linked, unsubstituted <=> 24 UDP + Myristoyllipoteichoic acid (n=24), linked, glucose substituted  (cytosol)
   Genes: 1256203_._3_._peg_._958 or 1256203_._3_._peg_._959

127. FACOAL170(anteiso) (rxn05251_c), EC 6.2.1.3
   ATP + CoA + fa12 => PPi + AMP + fa12coa  (cytosol)
   Genes: 1256203_._3_._peg_._1539 or 1256203_._3_._peg_._2968

128. Protein biosynthesis (rxn13782_c)
   => Protein biosynthesis  (cytosol)
   Genes: (1256203_._3_._peg_._1190 or 1256203_._3_._peg_._1191) and (1256203_._3_._peg_._2822 or 1256203_._3_._peg_._2903) and (1256203_._3_._peg_._496 or 1256203_._3_._peg_._497) and (1256203_._3_._peg_._581 or 1256203_._3_._peg_._582) and 1256203_._3_._peg_._1072 and 1256203_._3_._peg_._1075 and 1256203_._3_._peg_._1076 and 1256203_._3_._peg_._1080 and 1256203_._3_._peg_._1081 and 1256203_._3_._peg_._1082 and 1256203_._3_._peg_._1083 and 1256203_._3_._peg_._1084 and 1256203_._3_._peg_._1085 and 1256203_._3_._peg_._1086 and 1256203_._3_._peg_._1087 and 1256203_._3_._peg_._1088 and 1256203_._3_._peg_._1089 and 1256203_._3_._peg_._1090 and 1256203_._3_._peg_._1091 and 1256203_._3_._peg_._1092 and 1256203_._3_._peg_._1093 and 1256203_._3_._peg_._1094 and 1256203_._3_._peg_._1095 and 1256203_._3_._peg_._1096 and 1256203_._3_._peg_._1097 and 1256203_._3_._peg_._1098 and 1256203_._3_._peg_._1099 and 1256203_._3_._peg_._1104 and 1256203_._3_._peg_._1105 and 1256203_._3_._peg_._1168 and 1256203_._3_._peg_._1264 and 1256203_._3_._peg_._1274 and 1256203_._3_._peg_._1276 and 1256203_._3_._peg_._1302 and 1256203_._3_._peg_._1308 and 1256203_._3_._peg_._1560 and 1256203_._3_._peg_._1562 and 1256203_._3_._peg_._1612 and 1256203_._3_._peg_._1752 and 1256203_._3_._peg_._1777 and 1256203_._3_._peg_._1790 and 1256203_._3_._peg_._1815 and 1256203_._3_._peg_._1816 and 1256203_._3_._peg_._2032 and 1256203_._3_._peg_._2039 and 1256203_._3_._peg_._2145 and 1256203_._3_._peg_._2146 and 1256203_._3_._peg_._2162 and 1256203_._3_._peg_._2163 and 1256203_._3_._peg_._2185 and 1256203_._3_._peg_._2186 and 1256203_._3_._peg_._2202 and 1256203_._3_._peg_._2203 and 1256203_._3_._peg_._2204 and 1256203_._3_._peg_._2214 and 1256203_._3_._peg_._2378 and 1256203_._3_._peg_._2393 and 1256203_._3_._peg_._2494 and 1256203_._3_._peg_._2495 and 1256203_._3_._peg_._2656 and 1256203_._3_._peg_._2660 and 1256203_._3_._peg_._2739 and 1256203_._3_._peg_._2740 and 1256203_._3_._peg_._2745 and 1256203_._3_._peg_._412 and 1256203_._3_._peg_._437 and 1256203_._3_._peg_._456 and 1256203_._3_._peg_._463 and 1256203_._3_._peg_._650 and 1256203_._3_._peg_._799 and 1256203_._3_._peg_._833 and 1256203_._3_._peg_._837 and 1256203_._3_._peg_._966

129. D-Mannitol-1-phosphate:NAD+ 5-oxidoreductase (rxn00546_c), EC 1.1.1.17
   NAD + D-mannitol-1-phosphate <=> NADH + H+ + D-fructose-6-phosphate  (cytosol)
   Genes: (1256203_._3_._peg_._1044 or 1256203_._3_._peg_._8) or (1256203_._3_._peg_._1044 or 1256203_._3_._peg_._8)

130. ITP:D-fructose-6-phosphate 1-phosphotransferase (rxn00557_c), EC 2.7.1.11
   ITP + D-fructose-6-phosphate <=> H+ + IDP + D-fructose-1,6-bisphosphate  (cytosol)
   Genes: 1256203_._3_._peg_._786

131. UTP:D-fructose-6-phosphate 1-phosphotransferase (rxn00556_c), EC 2.7.1.11
   UTP + D-fructose-6-phosphate <=> UDP + H+ + D-fructose-1,6-bisphosphate  (cytosol)
   Genes: 1256203_._3_._peg_._786

132. ADP:D-fructose-6-phosphate 1-phosphotransferase (rxn04043_c), EC 2.7.1.146
   ADP + D-fructose-6-phosphate <=> AMP + 2 H+ + D-fructose-1,6-bisphosphate  (cytosol)
   Genes: 1256203_._3_._peg_._2318

133. CTP:D-fructose-6-phosphate 1-phosphotransferase (rxn00554_c), EC 2.7.1.11
   CTP + D-fructose-6-phosphate <=> H+ + CDP + D-fructose-1,6-bisphosphate  (cytosol)
   Genes: 1256203_._3_._peg_._786

134. D-mannose-6-phosphate aldose-ketose-isomerase (rxn00559_c), EC 5.3.1.8
   D-mannose-6-phosphate <=> D-fructose-6-phosphate  (cytosol)
   Genes: 1256203_._3_._peg_._1423

135. D-glucose-6-phosphate aldose-ketose-isomerase (rxn00558_c), EC 5.3.1.9
   D-glucose-6-phosphate <=> D-fructose-6-phosphate  (cytosol)
   Genes: 1256203_._3_._peg_._519